A KEGG organism pathway
Organism: Streptococcus pyogenes MGAS9429 (serotype M12) (Prokaryotes > Bacteria > Bacilli > Streptococcus)
Projected from a reference pathway through KEGG orthologs, so not all of it need apply to this organism.

[Reactions]
  1-Acyl-sn-glycerol 3-phosphate => Phosphatidate. Phosphatidate + CoA <=> 1-Acyl-sn-glycerol 3-phosphate + Acyl-CoA (R02241, EC 2.3.1.51). Catalysed by 1-acyl-sn-glycerol-3-phosphate acyltransferase: MGAS9429_Spy1197.
  Glycerol => sn-Glycerol 3-phosphate. ATP + Glycerol <=> ADP + sn-Glycerol 3-phosphate (R00847, EC 2.7.1.30). Catalysed by glycerol kinase: glpK (MGAS9429_Spy1379).
  Acyl phosphate + sn-Glycerol 3-phosphate => 1-Acyl-sn-glycerol 3-phosphate. Acyl phosphate + sn-Glycerol 3-phosphate <=> 1-Acyl-sn-glycerol 3-phosphate + Orthophosphate (R12241, EC 2.3.1.275). Catalysed by acyl phosphate:glycerol-3-phosphate acyltransferase: MGAS9429_Spy0766.
  1,2-Diacyl-sn-glycerol => Phosphatidate. ATP + 1,2-Diacyl-sn-glycerol <=> ADP + Phosphatidate (R02240, EC 2.7.1.107). Catalysed by diacylglycerol kinase (ATP): MGAS9429_Spy0628.
  Diglucosyldiacylglycerol => Glycerophosphoglycoglycerolipid. Phosphatidylglycerol + Diglucosyldiacylglycerol <=> 1,2-Diacyl-sn-glycerol + Glycerophosphoglycoglycerolipid (R05081, EC 2.7.8.20). Catalysed by lipoteichoic acid synthase: MGAS9429_Spy0677.
  1,2-Diacyl-sn-glycerol => 1,2-Diacyl-3-alpha-D-glucosyl-sn-glycerol. UDP-glucose + 1,2-Diacyl-sn-glycerol <=> UDP + 1,2-Diacyl-3-alpha-D-glucosyl-sn-glycerol (R10850, EC 2.4.1.337). Catalysed by 1,2-diacylglycerol 3-alpha-glucosyltransferase: MGAS9429_Spy0425.
  1,2-Diacyl-3-alpha-D-glucosyl-sn-glycerol => alpha-Kojibiosyldiacylglycerol. UDP-glucose + 1,2-Diacyl-3-alpha-D-glucosyl-sn-glycerol <=> UDP + alpha-Kojibiosyldiacylglycerol (R05164, EC 2.4.1.208). Catalysed by 1,2-diacylglycerol-3-alpha-glucose alpha-1,2-glucosyltransferase: MGAS9429_Spy0424.
  alpha-Kojibiosyldiacylglycerol => Glycerophosphoglycoglycerolipid. Phosphatidylglycerol + alpha-Kojibiosyldiacylglycerol <=> 1,2-Diacyl-sn-glycerol + Glycerophosphoglycoglycerolipid (R10849, EC 2.7.8.20). Catalysed by lipoteichoic acid synthase: MGAS9429_Spy0677.
  Glycerol <=> Glycerone. Glycerol + NAD+ <=> Glycerone + NADH + H+ (R01034, EC 1.1.1.6). Catalysed by glycerol dehydrogenase: gldA (MGAS9429_Spy1750).
  D-Glycerate => 2-Phospho-D-glycerate. D-Glycerate + ATP <=> 2-Phospho-D-glycerate + ADP (R08572, EC 2.7.1.165). Catalysed by glycerate 2-kinase: MGAS9429_Spy1623.
  Acyl-[acyl-carrier protein] => Acyl phosphate. Acyl-[acyl-carrier protein] + Orthophosphate <=> Acyl phosphate + Acyl-carrier protein (R12240, EC 2.3.1.274). Catalysed by phosphate acyltransferase: plsX (MGAS9429_Spy0020).

Name of this pathway: Glycerolipid metabolism - Streptococcus pyogenes MGAS9429 (serotype M12)
KEGG pathway spk00561
Class: Metabolism > Lipid metabolism
